L-tryptophan biosynthesis in an organism or community that the file does not name
Subsystem of bin_038 (David-Lee86/min-com-choc), a genome-scale metabolic model of an organism or community that the file does not name. It holds 6 reactions and 1 gene.

- chorismate + L-glutamine -> H+ + anthranilate + L-glutamate + pyruvate in the cytosol. Chorismate pyruvate-lyase (amino-accepting), encoded by bin_038_contig6_1882095_1884404_-.
- anthranilate + 5-phospho-α-D-ribose 1-diphosphate -> N-(5-phosphoribosyl)-anthranilate + diphosphate in the cytosol. N-(5-Phospho-D-ribosyl)anthranilate:pyrophosphate, no gene assigned.
- N-(5-phosphoribosyl)-anthranilate -> 1-(2-carboxyphenylamino)-1-deoxy-D-ribulose 5-phosphate in the cytosol. N-(5-Phospho-beta-D-ribosyl)anthranilate ketol-isomerase, encoded by bin_038_contig6_1882095_1884404_-.
- H+ + 1-(2-carboxyphenylamino)-1-deoxy-D-ribulose 5-phosphate -> (1S,2R)-1-C-(indol-3-yl)glycerol 3-phosphate + CO2 + H2O in the cytosol. 1-(2-Carboxyphenylamino)-1-deoxy-D-ribulose-5-phosphate, encoded by bin_038_contig6_1882095_1884404_-.
- (1S,2R)-1-C-(indol-3-yl)glycerol 3-phosphate -> indole + D-glyceraldehyde 3-phosphate in the cytosol. indole-3-glycerol-phosphate lyase, encoded by bin_038_contig6_1882095_1884404_-.
- L-serine + indole -> L-tryptophan + H2O in the cytosol. L-Serine hydro-lyase (adding indoleglycerol-phosphate), no gene assigned.